One subsystem of Klebsiella (TobyL98/RP2_gutFBA), a genome-scale metabolic model of Klebsiella pneumoniae subsp. pneumoniae MGH 78578: 10 reactions and 7 genes.

reaction | equation | compartment | EC | gene rule | PMID
1-deoxy-D-xylulose 5-phosphate synthase | proton + pyruvate + Glyceraldehyde 3-phosphate => carbon dioxide + 1-deoxy-D-xylulose 5-phosphate | cytosol | 2.2.1.7 | 272620.3.peg.376 | -
1-deoxy-D-xylulose reductoisomerase, reversible | proton + Nicotinamide adenine dinucleotide phosphate - reduced + 1-deoxy-D-xylulose 5-phosphate <=> Nicotinamide adenine dinucleotide phosphate + 2-C-methyl-D-erythritol 4-phosphate | cytosol | - | 272620.3.peg.190 | -
2-C-methyl-D-erythritol 4-phosphate cytidylyltransferase | proton + CTP + 2-C-methyl-D-erythritol 4-phosphate => Diphosphate + 4-(cytidine 5-diphospho)-2-C-methyl-D-erythritol | cytosol | 2.7.7.60 | 272620.3.peg.3107 | -
4-(cytidine 5-diphospho)-2-C-methyl-D-erythritol kinase | ATP + 4-(cytidine 5-diphospho)-2-C-methyl-D-erythritol => proton + ADP + 2-phospho-4-(cytidine 5-diphospho)-2-C-methyl-D-erythritol | cytosol | 2.7.1.148 | 272620.3.peg.2254 | -
2-C-methyl-D-erythritol 2,4-cyclodiphosphate synthase | 2-phospho-4-(cytidine 5-diphospho)-2-C-methyl-D-erythritol => CMP + 2-C-methyl-D-erythritol 2,4-cyclodiphosphate | cytosol | 4.6.1.12 | 272620.3.peg.3106 | -
2C-methyl-D-erythritol 2,4 cyclodiphosphate dehydratase | Nicotinamide adenine dinucleotide - reduced + 2-C-methyl-D-erythritol 2,4-cyclodiphosphate => Water + Nicotinamide adenine dinucleotide + 1-hydroxy-2-methyl-2-(E)-butenyl 4-diphosphate | cytosol | - | 272620.3.peg.2852 | -
1-hydroxy-2-methyl-2-(E)-butenyl 4-diphosphate reductase (dmpp) | proton + Nicotinamide adenine dinucleotide - reduced + 1-hydroxy-2-methyl-2-(E)-butenyl 4-diphosphate => Water + Nicotinamide adenine dinucleotide + Dimethylallyl diphosphate | cytosol | 1.17.1.2 | 272620.3.peg.23 | -
4-hydroxy-3-methylbut-2-enyl diphosphate reductase (NADP), reversible | proton + Nicotinamide adenine dinucleotide phosphate - reduced + 1-hydroxy-2-methyl-2-(E)-butenyl 4-diphosphate <=> Water + Nicotinamide adenine dinucleotide phosphate + Dimethylallyl diphosphate | cytosol | - | 272620.3.peg.23 | -
1-hydroxy-2-methyl-2-(E)-butenyl 4-diphosphate reductase (ipdp) | proton + Nicotinamide adenine dinucleotide - reduced + 1-hydroxy-2-methyl-2-(E)-butenyl 4-diphosphate => Water + Nicotinamide adenine dinucleotide + Isopentenyl diphosphate | cytosol | 1.17.1.2 | 272620.3.peg.23 | -
isopentenyl-diphosphateNAD(P)+ oxidoreductase | proton + Nicotinamide adenine dinucleotide phosphate - reduced + 1-hydroxy-2-methyl-2-(E)-butenyl 4-diphosphate => Water + Nicotinamide adenine dinucleotide phosphate + Isopentenyl diphosphate | cytosol | - | 272620.3.peg.23 | -

Genes: 272620.3.peg.2254, 272620.3.peg.23, 272620.3.peg.190, 272620.3.peg.376, 272620.3.peg.2852, 272620.3.peg.3106, 272620.3.peg.3107

Subsystem: Terpenoid backbone biosynthesis